One subsystem of Path2Models BMID000000142762, a genome-scale metabolic model of Neisseria meningitidis serogroup C (strain 8013): 1 reaction and 1 gene.
The model assigns no subsystems; reactions are grouped by the KEGG pathway of their KEGG reaction, so a group may be only a fragment of its pathway. Arrows are two-way because the pipeline did not curate directions.

- H2O + hydrogen phosphonatoacetate(2-) <-> H(+) + acetate + phosphate in the intracellular. Phosphonoacetate phosphonohydrolase (EC 3.11.1.2), encoded by NMV_0036.

Subsystem: Phosphonate and phosphinate metabolism